A KEGG organism pathway
Organism: Legionella pneumophila subsp. pneumophila Lorraine (serogroup 1) (Prokaryotes > Bacteria > other Gammaproteobacteria > Legionella)
Projected from a reference pathway through KEGG orthologs, so not all of it need apply to this organism.

[Interactions and regulation (reference wiring, genes placed by orthology)]
Lipopolysaccharide is linked to the complex of wzt + wzm (relation type not given).
Spermidine/Putrescine is linked to the complex of potA + potB + potC + potD (relation type not given).
Lipoprotein is linked to the complex of lolD + lolE/LPO_0928 [lolC_E_F] (relation type not given).
Lipopolysaccharide is linked to the complex of lptB + LPO_2906 [lptG] + LPO_2907 [lptF] (relation type not given).
Heme is linked to the complex of ccmA + ccmB + ccmC (relation type not given).
D-Methionine is linked to the complex of metN + metI + metQ (relation type not given).
Phospholipid is linked to the complex of yrbF/LPO_2149 [mlaF] + yrbE/LPO_2150 [mlaE] + LPO_0922 [mlaC] + yrbD/LPO_2148 [mlaD] + LPO_0923 [mlaB] (relation type not given).
sn-Glycerol 3-phosphate is linked to the complex of ugpC + ugpE + ugpA + ugpB (relation type not given).

[Genes]
wzm (LPO_0852): ABC transporter of LPS O-antigen, Wzm [K09690]
wzt (LPO_0853): ABC transporter of LPS O-antigen, Wzt [K09691; EC 7.5.2.14]
lptB (LPO_0914): putative lipopolysaccharide transport protein B: ATP-binding component of ABC superfamily [K06861; EC 7.5.2.5]
yrbF (LPO_0919): toluene transporter subunit: ATP-binding component of ABC superfamily [K02065]
yrbE (LPO_0920): toluene transporter subunit: membrane component of ABC superfamily [K02066]
yrbD (LPO_0921): toluene transporter subunit: membrane component of ABC superfamily [K02067]
LPO_0922: Toluene tolerance protein [K07323]
LPO_0923: putative anti-sigma-B factor antagonist (Anti-anti-sigma-B factor) [K07122]
lolD (LPO_0927): outer membrane-specific lipoprotein transporter subunit; ATP-binding component of ABC superfamily [K09810; EC 7.6.2.-]
LPO_0928: ABC transporter, permease protein [K09808]
ccmA (LPO_0934): heme exporter subunit; ATP-binding component of ABC superfamily [K02193; EC 7.6.2.5]
ccmB (LPO_0935): heme exporter subunit; membrane component of ABC superfamily [K02194]
ccmC (LPO_0937): heme exporter subunit; membrane component of ABC superfamily [K02195]
ccmD (LPO_0938): heme exporter protein CcmD [K02196]
potD (LPO_1152): polyamine transporter subunit; periplasmic-binding component of ABC superfamily [K11069]
potC (LPO_1153): polyamine transporter subunit; membrane component of ABC superfamily [K11070]
potB (LPO_1154): polyamine transporter subunit; membrane component of ABC superfamily [K11071]
potA (LPO_1155): polyamine transporter subunit; ATP-binding component of ABC superfamily [K11072; EC 7.6.2.11]
lssB (LPO_1529): Legionella secretion system protein B [K12541]
ugpC (LPO_1768): glycerol-3-phosphate transporter subunit; ATP-binding component of ABC superfamily [K05816; EC 7.6.2.10]
ugpE (LPO_1769): glycerol-3-phosphate transporter subunit; membrane component of ABC superfamily [K05815]
ugpA (LPO_1770): glycerol-3-phosphate transporter subunit; membrane component of ABC superfamily [K05814]
msbA (LPO_1873): fused lipid transporter subunits of ABC superfamily: membrane component; ATP-binding component [K11085; EC 7.5.2.6]
metN (LPO_1894): DL-methionine transporter subunit; ATP-binding component of ABC superfamily [K02071]
metI (LPO_1895): DL-methionine transporter subunit; membrane component protein of ABC superfamily [K02072]
metQ (LPO_1896): DL-methionine transporter subunit; periplasmic-binding component of ABC superfamily [K02073]
LPO_2148: ABC transport system periplasmic substrate binding protein [K02067]
LPO_2149: ABC transporter, ATP binding protein [K02065]
LPO_2150: putative ABC-type transport system involved in resistance to organic solvents, permease component [K02066]
ugpB (LPO_2352): glycerol-3-phosphate transporter subunit; periplasmic-binding component of ABC superfamily [K05813]
lolD (LPO_2363): outer membrane-specific lipoprotein transporter subunit; ATP-binding component of ABC superfamily [K09810; EC 7.6.2.-]
lolE (LPO_2364): outer membrane-specific lipoprotein transporter subunit; membrane component of ABC superfamily [K09808]
LPO_2906: permease [K11720]
LPO_2907: permease [K07091]
ftsX (LPO_2947): transporter subunit: membrane component of ABC superfamily [K09811]
ftsE (LPO_2948): transporter subunit: ATP-binding component of ABC superfamily [K09812]

[Compounds on the reference map, across all species]
Orthophosphate; L-Glutamate; D-Glucose; Heme; Manganese; Glycine; Zinc cation; L-Alanine; L-Lysine; L-Aspartate; Glutathione; Sulfate; L-Arginine; L-Glutamine; L-Serine; Copper; L-Ornithine; L-Phenylalanine; Urea; Nitrite; Sucrose; sn-Glycerol 3-phosphate; D-Fructose; Oligopeptide; Dipeptide; Choline; Glycerol; Biotin; D-Ribose; L-Leucine; Putrescine; L-Histidine; myo-Inositol; N-Acetyl-D-glucosamine; L-Proline; L-Amino acid; D-Mannose; Cobalt ion; D-Xylose; L-Valine; Cellobiose; L-Threonine; Maltose; Adenosine; Lactose; Nitrate; Taurine; Riboflavin; L-Arabinose; HCO3-; Nickel; Inosine; Uridine; Spermidine; Thiosulfate; Deoxyguanosine; D-Galacturonate; Lipopolysaccharide; Thiamine; Xylitol; Guanosine; Mannitol; L-Isoleucine; 5-Aminolevulinate; Pectate; Cytidine; Carnitine; L-Cystine; Raffinose; Erythritol; Deoxyuridine; Deoxyadenosine; Betaine; D-Sorbitol; D-Methionine; Phospholipid; Deoxycytidine; Choline sulfate; Cyclomaltodextrin; alpha,alpha-Trehalose; Orthophosphoric monoester; Hydroxyproline; Inositol 1-phosphate; 4-Trimethylammoniobutanoate; 4-Amino-5-hydroxymethyl-2-methylpyrimidine; Sodium cation; Cyanate; D-Allose; Phthalate; Xylobiose; Bacitracin; Chitobiose; Nopaline; D-Rhamnose; Xanthosine; Lipoprotein; Maltotriose; Maltodextrin; Oleandomycin; Isomaltotriose; Digalacturonate; 2-Aminoethylphosphonate; Galactose oligosaccharide; Methyl beta-D-galactoside; (E)-4-(Trimethylammonio)but-2-enoate; Octopine; Ciprofloxacin; Melibiose; Deoxyinosine; Vitamin B12; Fe(III)hydroxamate; Fe(III)dicitrate; Fe-enterobactin; Molybdate; Norfloxacin; Capsular polysaccharide; Lipo-oligosaccharide; Teichoic acid; Hemine; Sparfloxacin; Moxifloxacin; Polymyxin B; Colistin sulfate; Fe2+; Fe3+; Alkanesulfonate; Coelichelin; AI-2; Mannopine; Nickel(2+); N-Formyl-4-amino-5-aminomethyl-2-methylpyrimidine; alpha-1,5-L-Arabinobiose; alpha-1,5-L-Arabinotriose; alpha-1,5-L-Arabinotetraose; Aldotetraouronic acid; Tungstate; D-Galactofuranose; S-Methyl-L-cysteine; Maltotetraose

The pathway described above: ABC transporters - Legionella pneumophila subsp. pneumophila Lorraine (serogroup 1)
KEGG pathway lpo02010
Class: Environmental Information Processing > Membrane transport

The ATP-binding cassette (ABC) transporters form one of the largest known protein families, and are widespread in bacteria, archaea, and eukaryotes. They couple ATP hydrolysis to active transport of a wide variety of substrates such as ions, sugars, lipids, sterols, peptides, proteins, and drugs. The structure of a prokaryotic ABC transporter usually consists of three components; typically two integral membrane proteins each having six transmembrane segments, two peripheral proteins that bind and hydrolyze ATP, and a periplasmic (or lipoprotein) substrate-binding protein. Many of the genes for the three components form operons as in fact observed in many bacterial and archaeal genomes. On the other hand, in a typical eukaryotic ABC transporter, the membrane spanning protein and the ATP-binding protein are fused, forming a multi-domain protein with the membrane-spanning domain (MSD) and the nucleotide-binding domain (NBD).
